Phospholipid Metabolism in Saccharomyces cerevisiae S288C
Subsystem of cerevisiaeMod2 (notblank/Sacaromises-B-and-C), a genome-scale metabolic model of Saccharomyces cerevisiae S288C. It holds 6 reactions and 6 genes.
The model file names no subsystems; reactions are grouped by the subsystem or pathway that their identifiers have in BiGG, VMH, KEGG or MetaCyc, so a group may be only a fragment of its pathway.

reaction | equation | compartment | EC | gene rule | PMID
PLBP1I_SCe: Phospholipase B  phosphatidylinositol   yeast specific  extracellular | H2O + 0.005 Phosphatidyl 1D myo inositol yeast specific → 0.02 Decanoate (n-C10:0) + 0.06 Dodecanoate (n-C12:0) + 0.5 Sn-Glycero-3-phospho-1-inositol + H+ + 0.27 Hexadecanoate (n-C16:0) + 0.17 Hexadecenoate (n-C16:1) + 0.05 Octadecanoate (n-C18:0) + 0.24 Octadecenoate (n-C18:1) + 0.09 Octadecadienoate n C182 + 0.1 Tetradecanoate (n-C14:0) | extracellular space | - | PLB1 [YMR008C] or PLB2 [YMR006C] or PLB3 [YOL011W] | -
PLBPC_SC: Phospholipase B  phosphatidylcholine   yeast specific | H2O + 0.005 Phosphatidylcholine yeast specific → 0.02 Decanoate (n-C10:0) + 0.06 Dodecanoate (n-C12:0) + 0.5 Sn-Glycero-3-phosphocholine + H+ + 0.27 Hexadecanoate (n-C16:0) + 0.17 Hexadecenoate (n-C16:1) + 0.05 Octadecanoate (n-C18:0) + 0.24 Octadecenoate (n-C18:1) + 0.09 Octadecadienoate n C182 + 0.1 Tetradecanoate (n-C14:0) | cytosol | - | NTE1 [YML059C] | -
PLBPC_SCe: Phospholipase B  phosphatidylcholine   yeast specific  extracellular | H2O + 0.005 Phosphatidylcholine yeast specific → 0.02 Decanoate (n-C10:0) + 0.06 Dodecanoate (n-C12:0) + 0.5 Sn-Glycero-3-phosphocholine + H+ + 0.27 Hexadecanoate (n-C16:0) + 0.17 Hexadecenoate (n-C16:1) + 0.05 Octadecanoate (n-C18:0) + 0.24 Octadecenoate (n-C18:1) + 0.09 Octadecadienoate n C182 + 0.1 Tetradecanoate (n-C14:0) | extracellular space | - | PLB2 [YMR006C] or PLB1 [YMR008C] | -
PLD_SC: Phospholipase D  yeast specific | H2O + 0.01 Phosphatidylcholine yeast specific → Choline + H+ + 0.01 Phosphatidate yeast specific | cytosol | - | SPO14 [YKR031C] | -
PMI12346PS: 5 diphosphoinositol 1 2 3 4 6 pentakisphosphate synthase | ATP + Myo-Inositol hexakisphosphate → ADP + 5 Diphosphoinositol pentakisphosphate | cytosol | 2.7.4.21 | KCS1 [YDR017C] | -
PMI1346PS: Diphosphoinositol 1 3 4 6 tetrakisphosphate synthase | ATP + 1D myo Inositol 1 3 4 5 6 pentakisphosphate → ADP + Diphosphoinositol tetrakisphosphate | cytosol | - | KCS1 [YDR017C] | -

Genes: PLB1, PLB2, PLB3, NTE1, SPO14, KCS1